One subsystem of agita_genomic (mishakula-group/Dechloromonas_agitata_GSM), a genome-scale metabolic model of an organism or community that the file does not name: 36 reactions and 30 genes.
The model file names no subsystems; reactions are grouped by the subsystem or pathway that their identifiers have in BiGG, VMH, KEGG or MetaCyc, so a group may be only a fragment of its pathway.

- (R)-3-Hydroxybutanoyl-[acylarrier protein]0 [agitata_c] + 0.01 agitata__3HAD40_1_agitata_c upper bound [fraction_reaction] -> But-2-enoyl-[acylarrier protein]0 [agitata_c] + H2O0 [agitata_c]. (3R)-3-Hydroxybutanoyl-[acyl-carrier-protein] hydro-lyase (EC 4.2.1.59, 4.2.1.58, 4.2.1.60, 4.2.1.61), encoded by agitata_NZ_KI912532_1_2838980_2838549.
- But-2-enoyl-[acylarrier protein]0 [agitata_c] + H+0 [agitata_c] + NADH0 [agitata_c] + 0.01 agitata_rxn05322_agitata_c0_agitata_c lower bound [fraction_reaction] -> Butyryl-ACP0 [agitata_c] + NAD0 [agitata_c]. Butyryl-[acyl-carrier protein]:malonyl-CoA C-acyltransferase(decarboxylating, oxoacyl- and enoyl-reducing) (EC 1.3.1.9), encoded by agitata_NZ_KI912532_1_1936474_1935722 or agitata_NZ_KI912532_1_2278586_2280244 or agitata_NZ_KI912532_1_2784610_2785392 or agitata_NZ_KI912532_1_3248902_3250452 or agitata_NZ_KI912532_1_615450_613840.
- Butyryl-ACP0 [agitata_c] + H+0 [agitata_c] + Malonyl-acylarrierprotein-0 [agitata_c] + 0.01 agitata_rxn05346_agitata_c0_agitata_c upper bound [fraction_reaction] -> 3-Oxohexanoyl-[acp]0 [agitata_c] + ACP0 [agitata_c] + CO20 [agitata_c]. butyryl-[acyl-carrier protein]:malonyl-[acyl-carrier-protein] C-acyltransferase (decarboxylating) (EC 2.3.1.179, 2.3.1.41), encoded by agitata_NZ_KI912532_1_2278586_2280244 or agitata_NZ_KI912532_1_2698540_2699496 or agitata_NZ_KI912532_1_2701574_2702806 or agitata_NZ_KI912532_1_3248902_3250452 or agitata_NZ_KI912532_1_615450_613840 or agitata_NZ_KI912532_1_937636_936392.
- (S)-3-Hydroxyacyl-CoA0 [agitata_c] + NAD0 [agitata_c] + 0.01 agitata_HACDp_agitata_c upper bound [fraction_reaction] <-> 3-Oxoacyl-CoA0 [agitata_c] + H+0 [agitata_c] + NADH0 [agitata_c] + 0.01 agitata_HACDp_agitata_c lower bound [fraction_reaction]. (3S)-3-Hydroxyacyl-CoA:NAD+ oxidoreductase (EC 1.1.1.35), encoded by agitata_NZ_KI912532_1_2270363_2272231.
- Acetyl-CoA0 [agitata_c] + Acyl-CoA0 [agitata_c] + 0.01 agitata_KATp_agitata_c upper bound [fraction_reaction] <-> 3-Oxoacyl-CoA0 [agitata_c] + CoA0 [agitata_c] + 0.01 agitata_KATp_agitata_c lower bound [fraction_reaction]. Acyl-CoA:acetyl-CoA C-acyltransferase (EC 2.3.1.16), encoded by agitata_NZ_KI912532_1_2268105_2269373.
- H+0 [agitata_c] + NADH0 [agitata_c] + (2E)-Tetradecenoyl-[acp]0 [agitata_c] + 0.01 agitata_rxn05323_agitata_c0_agitata_c lower bound [fraction_reaction] -> Myristoyl-ACP0 [agitata_c] + NAD0 [agitata_c]. Tetradecanoyl-[acyl-carrier protein]:malonyl-CoA C-acyltransferase(decarboxylating, oxoacyl- and enoyl-reducing) (EC 1.3.1.9), encoded by agitata_NZ_KI912532_1_1936474_1935722 or agitata_NZ_KI912532_1_2278586_2280244 or agitata_NZ_KI912532_1_2784610_2785392 or agitata_NZ_KI912532_1_3248902_3250452 or agitata_NZ_KI912532_1_615450_613840.
- Myristoyl-ACP0 [agitata_c] + H+0 [agitata_c] + Malonyl-acylarrierprotein-0 [agitata_c] + 0.01 agitata_rxn05344_agitata_c0_agitata_c upper bound [fraction_reaction] -> 3-oxohexadecanoyl-acp0 [agitata_c] + ACP0 [agitata_c] + CO20 [agitata_c]. Tetradecanoyl-[acyl-carrier protein]:malonyl-[acyl-carrier-protein] C-acyltransferase (decarboxylating) (EC 2.3.1.179, 2.3.1.41), encoded by agitata_NZ_KI912532_1_2278586_2280244 or agitata_NZ_KI912532_1_2698540_2699496 or agitata_NZ_KI912532_1_2701574_2702806 or agitata_NZ_KI912532_1_3248902_3250452 or agitata_NZ_KI912532_1_615450_613840 or agitata_NZ_KI912532_1_937636_936392.
- Myristoyl-ACP0 + NADP0 -> H+0 + NADPH0 + (2E)-Tetradecenoyl-[acp]0 in the agitata_c. Tetradecanoyl-[acyl-carrier protein]:malonyl-CoA C-acyltransferase(decarboxylating, oxoacyl- and enoyl-reducing and thioester-hydrolysing) (EC 2.3.1.85, 2.3.1.86), encoded by agitata_NZ_KI912532_1_2278586_2280244 or agitata_NZ_KI912532_1_2784610_2785392 or agitata_NZ_KI912532_1_3248902_3250452 or agitata_NZ_KI912532_1_615450_613840. Closed in the default model.
- H+0 [agitata_c] + NADH0 [agitata_c] + (2E)-Dodecenoyl-[acp]0 [agitata_c] + 0.01 agitata_rxn05324_agitata_c0_agitata_c lower bound [fraction_reaction] -> Dodecanoyl-ACP0 [agitata_c] + NAD0 [agitata_c]. Dodecanoyl-[acyl-carrier protein]:malonyl-CoA C-acyltransferase(decarboxylating, oxoacyl- and enoyl-reducing) (EC 1.3.1.9), encoded by agitata_NZ_KI912532_1_1936474_1935722 or agitata_NZ_KI912532_1_2278586_2280244 or agitata_NZ_KI912532_1_2784610_2785392 or agitata_NZ_KI912532_1_3248902_3250452 or agitata_NZ_KI912532_1_615450_613840.
- Dodecanoyl-ACP0 [agitata_c] + H+0 [agitata_c] + Malonyl-acylarrierprotein-0 [agitata_c] + 0.01 agitata_rxn05345_agitata_c0_agitata_c upper bound [fraction_reaction] -> 3-oxotetradecanoyl-acp0 [agitata_c] + ACP0 [agitata_c] + CO20 [agitata_c]. dodecanoyl-[acyl-carrier-protein]:malonyl-[acyl-carrier-protein] C-acyltransferase (decarboxylating) (EC 2.3.1.179, 2.3.1.41), encoded by agitata_NZ_KI912532_1_2278586_2280244 or agitata_NZ_KI912532_1_2698540_2699496 or agitata_NZ_KI912532_1_2701574_2702806 or agitata_NZ_KI912532_1_3248902_3250452 or agitata_NZ_KI912532_1_615450_613840 or agitata_NZ_KI912532_1_937636_936392.
- Dodecanoyl-ACP0 [agitata_c] + H2O0 [agitata_c] + 0.01 agitata_rxn06556_agitata_c0_agitata_c upper bound [fraction_reaction] -> ACP0 [agitata_c] + ddca0 [agitata_c] + H+0 [agitata_c]. Dodecanoyl-[acyl-carrier-protein] hydrolase (EC 3.1.2.21), encoded by agitata_NZ_KI912532_1_143149_141098 or agitata_NZ_KI912532_1_2024829_2026937 or agitata_NZ_KI912532_1_224895_222478 or agitata_NZ_KI912532_1_2482969_2480840 or agitata_NZ_KI912532_1_2550256_2552613.
- H+0 [agitata_c] + NADH0 [agitata_c] + (2E)-Octenoyl-[acp]0 [agitata_c] + 0.01 agitata_rxn05325_agitata_c0_agitata_c lower bound [fraction_reaction] -> Octanoyl-ACP0 [agitata_c] + NAD0 [agitata_c]. Octanoyl-[acyl-carrier protein]:malonyl-CoA C-acyltransferase(decarboxylating, oxoacyl- and enoyl-reducing) (EC 1.3.1.9), encoded by agitata_NZ_KI912532_1_1936474_1935722 or agitata_NZ_KI912532_1_2278586_2280244 or agitata_NZ_KI912532_1_2784610_2785392 or agitata_NZ_KI912532_1_3248902_3250452 or agitata_NZ_KI912532_1_615450_613840.
- Octanoyl-ACP0 [agitata_c] + H+0 [agitata_c] + Malonyl-acylarrierprotein-0 [agitata_c] + 0.01 agitata_rxn05343_agitata_c0_agitata_c upper bound [fraction_reaction] -> 3-oxodecanoyl-acp0 [agitata_c] + ACP0 [agitata_c] + CO20 [agitata_c]. Octanoyl-[acyl-carrier protein]:malonyl-[acyl-carrier-protein] C-acyltransferase (decarboxylating) (EC 2.3.1.179, 2.3.1.41), encoded by agitata_NZ_KI912532_1_2278586_2280244 or agitata_NZ_KI912532_1_2698540_2699496 or agitata_NZ_KI912532_1_2701574_2702806 or agitata_NZ_KI912532_1_3248902_3250452 or agitata_NZ_KI912532_1_615450_613840 or agitata_NZ_KI912532_1_937636_936392.
- Octanoyl-ACP0 [agitata_c] + H2O0 [agitata_c] + 0.01 agitata_rxn08438_agitata_c0_agitata_c upper bound [fraction_reaction] -> ACP0 [agitata_c] + H+0 [agitata_c] + octanoate0 [agitata_c]. R08157 (EC 3.1.2.14), no gene assigned.
- H+0 [agitata_c] + NADH0 [agitata_c] + (2E)-Hexenoyl-[acp]0 [agitata_c] + 0.01 agitata_rxn05326_agitata_c0_agitata_c lower bound [fraction_reaction] -> Hexanoyl-ACP0 [agitata_c] + NAD0 [agitata_c]. Hexanoyl-[acyl-carrier protein]:malonyl-CoA C-acyltransferase(decarboxylating, oxoacyl- and enoyl-reducing) (EC 1.3.1.9), encoded by agitata_NZ_KI912532_1_1936474_1935722 or agitata_NZ_KI912532_1_2278586_2280244 or agitata_NZ_KI912532_1_2784610_2785392 or agitata_NZ_KI912532_1_3248902_3250452 or agitata_NZ_KI912532_1_615450_613840.
- Hexanoyl-ACP0 [agitata_c] + H+0 [agitata_c] + Malonyl-acylarrierprotein-0 [agitata_c] + 0.01 agitata_rxn05350_agitata_c0_agitata_c upper bound [fraction_reaction] -> 3-oxooctanoyl-acp0 [agitata_c] + ACP0 [agitata_c] + CO20 [agitata_c]. hexanoyl-[acyl-carrier protein]:malonyl-[acyl-carrier-protein] C-acyltransferase (decarboxylating) (EC 2.3.1.179, 2.3.1.41), encoded by agitata_NZ_KI912532_1_2278586_2280244 or agitata_NZ_KI912532_1_2698540_2699496 or agitata_NZ_KI912532_1_2701574_2702806 or agitata_NZ_KI912532_1_3248902_3250452 or agitata_NZ_KI912532_1_615450_613840 or agitata_NZ_KI912532_1_937636_936392.
- H+0 [agitata_c] + NADH0 [agitata_c] + (2E)-Decenoyl-[acp]0 [agitata_c] + 0.01 agitata_rxn05327_agitata_c0_agitata_c lower bound [fraction_reaction] -> Decanoyl-ACP0 [agitata_c] + NAD0 [agitata_c]. Decanoyl-[acyl-carrier protein]:malonyl-CoA C-acyltransferase(decarboxylating, oxoacyl- and enoyl-reducing) (EC 1.3.1.9), encoded by agitata_NZ_KI912532_1_1936474_1935722 or agitata_NZ_KI912532_1_2278586_2280244 or agitata_NZ_KI912532_1_2784610_2785392 or agitata_NZ_KI912532_1_3248902_3250452 or agitata_NZ_KI912532_1_615450_613840.
- Decanoyl-ACP0 [agitata_c] + H+0 [agitata_c] + Malonyl-acylarrierprotein-0 [agitata_c] + 0.01 agitata_rxn05348_agitata_c0_agitata_c upper bound [fraction_reaction] -> 3-oxododecanoyl-acp0 [agitata_c] + ACP0 [agitata_c] + CO20 [agitata_c]. Decanoyl-[acyl-carrier protein]:malonyl-[acyl-carrier-protein] C-acyltransferase (decarboxylating) (EC 2.3.1.179, 2.3.1.41), encoded by agitata_NZ_KI912532_1_2278586_2280244 or agitata_NZ_KI912532_1_2698540_2699496 or agitata_NZ_KI912532_1_2701574_2702806 or agitata_NZ_KI912532_1_3248902_3250452 or agitata_NZ_KI912532_1_615450_613840 or agitata_NZ_KI912532_1_937636_936392.
- Decanoyl-ACP0 [agitata_c] + H2O0 [agitata_c] + 0.01 agitata_FA100ACPHi_agitata_c upper bound [fraction_reaction] -> ACP0 [agitata_c] + Decanoate0 [agitata_c] + H+0 [agitata_c]. R08158 (EC 3.1.2.14), no gene assigned.
- (R)-3-Hydroxybutanoyl-[acylarrier protein]0 [agitata_c] + NADP0 [agitata_c] + 0.01 agitata__3OAR40_1_agitata_c upper bound [fraction_reaction] <-> Acetoacetyl-ACP0 [agitata_c] + H+0 [agitata_c] + NADPH0 [agitata_c] + 0.01 agitata__3OAR40_1_agitata_c lower bound [fraction_reaction]. (3R)-3-Hydroxybutanoyl-[acyl-carrier protein]:NADP+ oxidoreductase (EC 1.1.1.100), encoded by agitata_NZ_KI912532_1_1567951_1567211 or agitata_NZ_KI912532_1_2278586_2280244 or agitata_NZ_KI912532_1_2700445_2701182 or agitata_NZ_KI912532_1_3248902_3250452 or agitata_NZ_KI912532_1_615450_613840.
- H+0 [agitata_c] + NADPH0 [agitata_c] + (2E)-Octenoyl-[acp]0 [agitata_c] + 0.01 agitata_rxn05352_agitata_c0_agitata_c lower bound [fraction_reaction] -> Octanoyl-ACP0 [agitata_c] + NADP0 [agitata_c]. Octanoyl-[acyl-carrier protein]:malonyl-CoA C-acyltransferase(decarboxylating, oxoacyl- and enoyl-reducing and thioester-hydrolysing) (EC 2.3.1.85, 2.3.1.86), encoded by agitata_NZ_KI912532_1_2278586_2280244 or agitata_NZ_KI912532_1_2784610_2785392 or agitata_NZ_KI912532_1_3248902_3250452 or agitata_NZ_KI912532_1_615450_613840.
- But-2-enoyl-[acylarrier protein]0 [agitata_c] + H+0 [agitata_c] + NADPH0 [agitata_c] + 0.01 agitata_rxn05353_agitata_c0_agitata_c lower bound [fraction_reaction] -> Butyryl-ACP0 [agitata_c] + NADP0 [agitata_c]. Butyryl-[acyl-carrier protein]:malonyl-CoA C-acyltransferase(decarboxylating, oxoacyl- and enoyl-reducing and thioester-hydrolysing) (EC 1.3.1.10, 1.3.1.104, 1.3.1.39), encoded by agitata_NZ_KI912532_1_2784610_2785392.
- H+0 [agitata_c] + NADPH0 [agitata_c] + (2E)-Dodecenoyl-[acp]0 [agitata_c] + 0.01 agitata_rxn05355_agitata_c0_agitata_c lower bound [fraction_reaction] -> Dodecanoyl-ACP0 [agitata_c] + NADP0 [agitata_c]. Dodecanoyl-[acyl-carrier protein]: malonyl-CoA C-acyltransferase(decarboxylating, oxoacyl- and enoyl-reducing and thioester-hydrolysing) (EC 2.3.1.85, 2.3.1.86), encoded by agitata_NZ_KI912532_1_2278586_2280244 or agitata_NZ_KI912532_1_2784610_2785392 or agitata_NZ_KI912532_1_3248902_3250452 or agitata_NZ_KI912532_1_615450_613840.
- H+0 [agitata_c] + NADPH0 [agitata_c] + (2E)-Decenoyl-[acp]0 [agitata_c] + 0.01 agitata_rxn05356_agitata_c0_agitata_c lower bound [fraction_reaction] -> Decanoyl-ACP0 [agitata_c] + NADP0 [agitata_c]. Decanoyl-[acyl-carrier protein]:malonyl-CoA C-acyltransferase(decarboxylating, oxoacyl- and enoyl-reducing and thioester-hydrolysing) (EC 2.3.1.85, 2.3.1.86), encoded by agitata_NZ_KI912532_1_2278586_2280244 or agitata_NZ_KI912532_1_2784610_2785392 or agitata_NZ_KI912532_1_3248902_3250452 or agitata_NZ_KI912532_1_615450_613840.
- H+0 [agitata_c] + NADPH0 [agitata_c] + (2E)-Hexenoyl-[acp]0 [agitata_c] + 0.01 agitata_rxn05357_agitata_c0_agitata_c lower bound [fraction_reaction] -> Hexanoyl-ACP0 [agitata_c] + NADP0 [agitata_c]. Hexanoyl-[acyl-carrier protein]:oxoacyl- and enoyl-reducing and thioester-hydrolysing) (EC 2.3.1.85, 2.3.1.86), encoded by agitata_NZ_KI912532_1_2278586_2280244 or agitata_NZ_KI912532_1_2784610_2785392 or agitata_NZ_KI912532_1_3248902_3250452 or agitata_NZ_KI912532_1_615450_613840.
- H+0 [agitata_c] + NADH0 [agitata_c] + (2E)-Octadecenoyl-[acp]0 [agitata_c] + 0.01 agitata_rxn07579_agitata_c0_agitata_c upper bound [fraction_reaction] -> Stearoyl-[acylarrier protein]0 [agitata_c] + NAD0 [agitata_c]. R07765 (EC 1.3.1.9), encoded by agitata_NZ_KI912532_1_1936474_1935722 or agitata_NZ_KI912532_1_2784610_2785392.
- Stearoyl-[acylarrier protein]0 [agitata_c] + H2O0 [agitata_c] + 0.01 agitata_rxn34724_agitata_c0_agitata_c upper bound [fraction_reaction] -> ACP0 [agitata_c] + H+0 [agitata_c] + ocdca0 [agitata_c]. RXN-9548.d (EC 3.1.2.14), no gene assigned.
- Myristoyl-ACP0 [agitata_c] + H2O0 [agitata_c] + 0.01 agitata_rxn08434_agitata_c0_agitata_c upper bound [fraction_reaction] -> ACP0 [agitata_c] + Myristic acid0 [agitata_c] + H+0 [agitata_c]. R08159 (EC 3.1.2.14), no gene assigned.
- Octadecanoyl-ACP0 [agitata_c] + H2O0 [agitata_c] + 0.01 agitata_rxn09456_agitata_c0_agitata_c upper bound [fraction_reaction] -> ACP0 [agitata_c] + H+0 [agitata_c] + ocdca0 [agitata_c]. R08163 (EC 3.1.2.14), no gene assigned.
- 0.01 album_rxn07576_album_c upper bound [fraction_reaction] + Malonyl-acylarrierprotein [album_c] + hexadecanoyl-acp [album_c] -> ACP [album_c] + CO2-e [album_c] + 3-Oxostearoyl-[acp] [album_c]. 3oxoacyl-acp synthase (c18:0) (EC 2.3.1.-, 2.3.1.179, 2.3.1.41), no gene assigned.
- 3-Oxostearoyl-[acp] [album_c] + 0.01 album_rxn07577_album_c upper bound [fraction_reaction] + H-e [album_c] + NADPH [album_c] <-> 0.01 album_rxn07577_album_c lower bound [fraction_reaction] + NADP [album_c] + 3-Hydroxystearoyl-[acp] [album_c]. 3oxoacyl-acp reductase (c18:0) (EC 1.1.1.100), encoded by album_Malb_2613 or album_Malb_46 or album_Malb_4057 or album_Malb_2221 or album_Malb_732.
- 3-Hydroxystearoyl-[acp] [album_c] + 0.01 album_rxn07578_album_c upper bound [fraction_reaction] <-> 0.01 album_rxn07578_album_c lower bound [fraction_reaction] + H2O-e [album_c] + 2E-Octadecenoyl-acp [album_c]. 3hydroxyacyl-acp dehydratase (c18:0) (EC 4.2.1.-), encoded by album_Malb_2508.
- 0.01 album_rxn06251_album_c upper bound [fraction_reaction] + H2O-e [album_c] + Octadecenoyl-ACP [album_c] -> Oleic-acid [album_c] + H-e [album_c] + ACP [album_c]. Oleoyl-[acyl-carrier-protein] hydrolase (EC 3.1.2.14), encoded by album_Malb_201.
- 0.01 album_rxn11700_album_c upper bound [fraction_reaction] + H2O-e [album_c] + Stearoyl-acylarrier-protein [album_c] -> ACP [album_c] + ocdca [album_c]. rxn11700 (EC 3.1.2.14), encoded by album_Malb_201.
- ATP0 [agitata_c] + Holo-[carboxylase]0 [agitata_c] + H2CO30 [agitata_c] + 0.01 agitata_BTNC_agitata_c upper bound [fraction_reaction] -> ADP0 [agitata_c] + Carboxybiotinarboxylarrier protein0 [agitata_c] + H+0 [agitata_c] + Phosphate0 [agitata_c]. biotin-carboxyl-carrier-protein:carbon-dioxide ligase (ADP-forming) (EC 6.3.4.14), encoded by agitata_NZ_KI912532_1_1107628_1109628 or agitata_NZ_KI912532_1_1177021_1178355 or agitata_NZ_KI912532_1_791449_793437.
- Acetyl-CoA0 [agitata_c] + Carboxybiotinarboxylarrier protein0 [agitata_c] + 0.01 agitata_ACCOAC_1_agitata_c upper bound [fraction_reaction] -> Holo-[carboxylase]0 [agitata_c] + Malonyl-CoA0 [agitata_c]. Acetyl-CoA:carbon-dioxide ligase (ADP-forming) (EC 2.1.3.15), encoded by agitata_NZ_KI912532_1_1892578_1893543 and agitata_NZ_KI912532_1_95131_94307.

Subsystem: Fatty acid biosynthesis